ROS detoxification in Pseudomonas monteilii NBRC 103158
Subsystem of AGORA2 Pseudomonas monteilii NBRC 103158, a genome-scale metabolic model of Pseudomonas monteilii NBRC 103158, version 2.01. It holds 3 reactions and 10 genes.
Reactions are grouped by the subsystem they have in other AGORA2 strains.

- 2 H+ + 2 superoxide => Hydrogen peroxide + O2 in the cytoplasm. Superoxide Dismutase (EC 1.15.1.1), encoded by g.242449.CDS.2465 or g.242449.CDS.235.
- Hydrogen peroxide + Reduced thioredoxin => 2 H2O + Oxidized thioredoxin in the cytoplasm. hydrogen peroxide reductase (thioredoxin) (EC 1.11.1.7), encoded by g.242449.CDS.1874 or g.242449.CDS.526 or g.242449.CDS.1124 or g.242449.CDS.675.
- 2 Hydrogen peroxide => 2 H2O + O2 in the cytoplasm. Hydrogen-Peroxide:Hydrogen-Peroxide Oxidoreductase Ec:1.11.1.6, encoded by g.242449.CDS.4569 or g.242449.CDS.2579 or g.242449.CDS.1920 or g.242449.CDS.4142 or g.242449.CDS.4569 or g.242449.CDS.2579 or g.242449.CDS.4142 or g.242449.CDS.1920.